AGORA 1.03 Streptococcus thoraltensis DSM 12221: Glutathione metabolism
Organism: Streptococcus thoraltensis DSM 12221
3 reactions and 3 genes.

1. Alanyl Aminopeptidase (Cys-Gly) (AMPTASECG), EC 3.4.11.1, 3.4.11.2, 3.4.11.23
   L-cysteinylglycine + H2O → L-cysteine + Glycine  (cytosol)
   Genes: g.29709.CDS.1125 or g.29709.CDS.1456

2. Gamma-glutamyltransferase (GGTA)
   L-cysteinylglycine + L-glutamate(1-) → Reduced glutathione + H2O  (cytosol)
   Genes: unknown gene

3. glutathione disulfide reductase (GTHRD)
   2 Reduced glutathione + NADP+ ⇌ Oxidized glutathione + H+ + NADPH  (cytosol)
   Genes: g.29709.CDS.2156

Genes: g.29709.CDS.1125, g.29709.CDS.1456, g.29709.CDS.2156